Pentose and glucuronate interconversions in Lactiplantibacillus plantarum
Subsystem of Lactobacillus plantarum strain RI-086 (Tjmoutinho/Lactobacillus), a genome-scale metabolic model of Lactiplantibacillus plantarum. It holds 9 reactions and 13 genes.
The model file names no subsystems; reactions are grouped by the subsystem or pathway that their identifiers have in BiGG, VMH, KEGG or MetaCyc, so a group may be only a fragment of its pathway.

1. Xylitol:NAD+ 2-oxidoreductase (D-xylulose-forming) (rxn01385_c), EC 1.1.1.9
   NAD + Xylitol ⇌ NADH + H+ + D-Lyxulose  (cytosol)
   Genes: 1590_._367_._peg_._2820

2. D-xylose aldose-ketose-isomerase (rxn01044_c), EC 5.3.1.5
   Xylose ⇌ D-Lyxulose  (cytosol)
   Genes: 1590_._367_._peg_._623

3. ATP:D-ribulose 5-phosphotransferase (rxn01114_c), EC 2.7.1.16, 2.7.1.47
   ATP + D-Ribulose ⇌ ADP + H+ + D-Ribulose5-phosphate  (cytosol)
   Genes: 1590_._367_._peg_._1120

4. UTP:alpha-D-glucose-1-phosphate uridylyltransferase (rxn00213_c), EC 2.7.7.9
   UTP + Glucose-1-phosphate ⇌ PPi + UDP-glucose  (cytosol)
   Genes: 1590_._367_._peg_._2105

5. 2-Dehydro-3-deoxy-D-gluconate:NAD+ 5-oxidoreductase (rxn01124_c), EC 1.1.1.125, 1.1.1.127
   NAD + 2-keto-3-deoxygluconate ⇌ NADH + H+ + 2,5-Diketo-3-deoxy-D-gluconate  (cytosol)
   Genes: 1590_._367_._peg_._2465 or 1590_._367_._peg_._2465

6. L-ribulose-5-phosphate 3-epimerase (rxn02321_c), EC 5.-.-.-, 5.1.3.1, 5.1.3.22
   L-ribulose-5-phosphate ⇌ L-Xylulose 5-phosphate  (cytosol)
   Genes: 1590_._367_._peg_._1519 or 1590_._367_._peg_._2166 or 1590_._367_._peg_._2453

7. L-Arabitol:NADP+ 1-oxidoreductase (rxn01291_c), EC 1.1.1.21
   NADP + L-Lyxitol ⇌ NADPH + H+ + L-Arabinose  (cytosol)
   Genes: 1590_._367_._peg_._1099 or 1590_._367_._peg_._2503

8. L-Arabinose aldose-ketose-isomerase (rxn01292_c), EC 5.3.1.4
   L-Arabinose ⇌ L-Ribulose  (cytosol)
   Genes: 1590_._367_._peg_._1904

9. L-xylulose 1-phosphate glycolaldehyde-lyase (glycerone-phosphate-forming) (rxn01308_c), EC 4.1.2.19
   L-Xylulose 1-phosphate ⇌ Glycerone-phosphate + Glycolaldehyde  (cytosol)
   Genes: 1590_._367_._peg_._1796 or 1590_._367_._peg_._279